One subsystem of 2015_07_07_model (marichards/methanococcus), a genome-scale metabolic model of an organism or community that the file does not name: 6 reactions and 5 genes.
The model file names no subsystems; reactions are grouped by the subsystem or pathway that their identifiers have in BiGG, VMH, KEGG or MetaCyc, so a group may be only a fragment of its pathway.

1. Acetyl-CoA:D-glucosamine-1-phosphate N-acetyltransferase, EC 2.3.1.157, 2.3.1.4
   D-Glucosamine1-phosphate + Acetyl-CoA -> H + N-Acetyl-D-glucosamine1-phosphate + CoA  (cytosol)
   Genes: mmp1076 and mmp1076

2. UTP:N-acetyl-alpha-D-glucosamine-1-phosphate uridylyltransferase, EC 2.7.7.23
   N-Acetyl-D-glucosamine1-phosphate + UTP <-> PPi + UDP-N-acetylglucosamine  (cytosol)
   Genes: mmp1076 and mmp1076

3. UDP-N-acetyl-D-glucosamine 4-epimerase, EC 5.1.3.7
   UDP-N-acetylglucosamine <-> UDP-N-acetyl-D-galactosamine  (cytosol)
   Genes: mmp1090

4. UDP-N-acetyl-D-glucosamine 2-epimerase, EC 5.1.3.14
   H2O + UDP-N-acetylglucosamine -> UDP + N-Acetyl-D-mannosamine  (cytosol)
   Genes: mmp0705 or mmp0357

5. UDP-N-acetyl-D-glucosamine 2-epimerase, EC 5.1.3.14
   UDP-N-acetylglucosamine <-> UDP-N-acetyl-D-mannosamine  (cytosol)
   Genes: mmp0705 or mmp0357

6. D-Glucosamine 1-phosphate 1,6-phosphomutase, EC 5.4.2.10, 5.4.2.2
   D-Glucosamine1-phosphate <-> D-Glucosamine_phosphate  (cytosol)
   Genes: mmp1077

Genes: mmp1076, mmp1090, mmp1077, mmp0705, mmp0357

Subsystem: Amino sugar and nucleotide sugar metabolism